One subsystem of AGORA2 Ralstonia pickettii 12J, a genome-scale metabolic model of Ralstonia pickettii 12J, version 2.01: 3 reactions and 5 genes.

reaction | equation | compartment | EC | gene rule | PMID
Superoxide Dismutase | 2 H+ + 2 superoxide -> Hydrogen peroxide + O2 | cytosol | 1.15.1.1 | RPIC_RS13805 or RPIC_RS12710 | -
hydrogen peroxide reductase (thioredoxin) | Hydrogen peroxide + Reduced thioredoxin -> 2 H2O + Oxidized thioredoxin | cytosol | 1.11.1.7 | RPIC_RS05125 or RPIC_RS03550 | -
Hydrogen-Peroxide:Hydrogen-Peroxide Oxidoreductase Ec:1.11.1.6 | 2 Hydrogen peroxide -> 2 H2O + O2 | cytosol | 1.11.1.6 | RPIC_RS14400 | -

Genes: RPIC_RS13805, RPIC_RS12710, RPIC_RS05125, RPIC_RS03550, RPIC_RS14400

Subsystem: ROS detoxification